A KEGG organism pathway
Organism: Pseudomonas sp. NBB (Prokaryotes > Bacteria > other Gammaproteobacteria > Pseudomonas)
Projected from a reference pathway through KEGG orthologs, so not all of it need apply to this organism.
Only part of this genome's gene assignments is listed here.

Reactions
  L-Tyrosine => L-Tyrosyl-tRNA(Tyr). ATP + L-Tyrosine + tRNA(Tyr) <=> AMP + Diphosphate + L-Tyrosyl-tRNA(Tyr) (R02918, EC 6.1.1.1). Catalysed by tyrosyl-tRNA synthetase: tyrS (NY023_02195).
  L-Arginine => L-Arginyl-tRNA(Arg). ATP + L-Arginine + tRNA(Arg) <=> AMP + Diphosphate + L-Arginyl-tRNA(Arg) (R03646, EC 6.1.1.19). Catalysed by arginyl-tRNA synthetase: argS (NY023_25835).
  L-Asparaginyl-tRNA(Asn) => L-Aspartyl-tRNA(Asn). L-Asparaginyl-tRNA(Asn) + L-Glutamate + Orthophosphate + ADP <=> L-Aspartyl-tRNA(Asn) + L-Glutamine + ATP + H2O (R04212, EC 6.3.5.6). Catalysed by aspartyl-tRNA(Asn)/glutamyl-tRNA(Gln) amidotransferase subunit B: gatB (NY023_04920); aspartyl-tRNA(Asn)/glutamyl-tRNA(Gln) amidotransferase subunit C: gatC (NY023_04930).
  Glutaminyl-tRNA => L-Glutamyl-tRNA(Gln). Glutaminyl-tRNA + L-Glutamate + Orthophosphate + ADP <=> L-Glutamyl-tRNA(Gln) + L-Glutamine + ATP + H2O (R03905, EC 6.3.5.7). Catalysed by aspartyl-tRNA(Asn)/glutamyl-tRNA(Gln) amidotransferase subunit B: gatB; aspartyl-tRNA(Asn)/glutamyl-tRNA(Gln) amidotransferase subunit C: gatC.
  Glycine => Glycyl-tRNA(Gly). ATP + Glycine + tRNA(Gly) <=> AMP + Diphosphate + Glycyl-tRNA(Gly) (R03654, EC 6.1.1.14). Catalysed by glycyl-tRNA synthetase alpha chain: glyQ (NY023_00080).
  L-Lysine => L-Lysyl-tRNA. ATP + L-Lysine + tRNA(Lys) <=> AMP + Diphosphate + L-Lysyl-tRNA (R03658, EC 6.1.1.6). Catalysed by lysyl-tRNA synthetase, class II: lysS (NY023_05895).
  L-Methionyl-tRNA + 10-Formyltetrahydrofolate <=> Tetrahydrofolate + N-Formylmethionyl-tRNA (R03940, EC 2.1.2.9). Catalysed by methionyl-tRNA formyltransferase: fmt (NY023_00110).
  L-Phenylalanine => L-Phenylalanyl-tRNA(Phe). ATP + L-Phenylalanine + tRNA(Phe) <=> AMP + Diphosphate + L-Phenylalanyl-tRNA(Phe) (R03660, EC 6.1.1.20). Catalysed by phenylalanyl-tRNA synthetase beta chain: pheT (NY023_10630).
  L-Serine => L-Seryl-tRNA(Ser). ATP + L-Serine + tRNA(Ser) <=> AMP + Diphosphate + L-Seryl-tRNA(Ser) (R03662, EC 6.1.1.11). Catalysed by seryl-tRNA synthetase: serS (NY023_17945).
  L-Glutamate => L-Glutamyl-tRNA(Glu). tRNA(Glu) + L-Glutamate + ATP <=> L-Glutamyl-tRNA(Glu) + Diphosphate + AMP (R05578, EC 6.1.1.17). Catalysed by glutamyl-tRNA synthetase: gltX (NY023_08130).
  L-Serine => L-Seryl-tRNA(Sec). ATP + L-Serine + tRNA(Sec) <=> AMP + Diphosphate + L-Seryl-tRNA(Sec) (R08218, EC 6.1.1.11). Catalysed by seryl-tRNA synthetase: serS.

Other genes on the map
  NY023_03985: tRNA-Gln [K14223]

This pathway is Aminoacyl-tRNA biosynthesis - Pseudomonas sp. NBB.
KEGG pathway psnd00970
Class: Genetic Information Processing > Translation
